One subsystem of 176279.9 (emmamglass/PATHGENN), a genome-scale metabolic model of Staphylococcus epidermidis RP62A: 7 reactions and 8 genes.
The model file names no subsystems; reactions are grouped by the subsystem or pathway that their identifiers have in BiGG, VMH, KEGG or MetaCyc, so a group may be only a fragment of its pathway.
Identifiers like ser:SERP0339 are KEGG genes, often of other species, which seem to stand in for this genome's matching genes.

1. Undecaprenyl-diphosphate phosphohydrolase, EC 3.6.1.27
   Bactoprenyl diphosphate + H2O → Phosphate + 2 H+ + Undecaprenylphosphate  (cytosol)
   Genes: ser:SERP0339 or lmn:LM5578_1770 or ser:SERP0992

2. Udpmurac(Oyl-L-Ala-D-Gamma-Glu-L-Lys-D-Ala-D-Ala):Undecaprenyl-Phosphate Phospho-N-Acetylmuramoyl-Pentapeptide-Transferase, EC 2.7.8.13
   UDPMurAc(oyl-L-Ala-D-gamma-Glu-L-Lys-D-Ala-D-Ala) + Undecaprenylphosphate ⇌ MurAc(oyl-L-Ala-D-gamma-Glu-L-Lys-D-Ala-D-Ala)-diphospho- undecaprenol + UMP  (cytosol)
   Genes: ser:SERP0747

3. Udp-N-Acetylmuramoyl-L-Alanyl-Gamma-D-Glutamyl-Meso-2,6-Diaminopimeloyl-D-Alanyl-D-Alanine:Undecaprenyl-Phosphate Phospho-N-Acetylmuramoyl-Pentapeptide-Transferase, EC 2.7.8.13
   UDP-N-acetylmuramoyl-L-alanyl-D-glutamyl-6-carboxy-L-lysyl-D-alanyl- D-alanine + Undecaprenylphosphate ⇌ Undecaprenyl-diphospho-N-acetylmuramoyl-L-alanyl-D-glutamyl-meso-2-6-diaminopimeloyl-D-alanyl-D-alanine + UMP  (cytosol)
   Genes: ser:SERP0747

4. Udp-N-Acetyl-D-Glucosamine:Undecaprenyl-Diphospho-N-Acetylmuramoyl-L-Alanyl-Gamma-D-Glutamyl-Meso-2,6-Diaminopimeloyl-D-Alanyl-D-Alanine 4-Beta-N-Acetylglucosaminlytransferase, EC 2.4.1.227
   Undecaprenyl-diphospho-N-acetylmuramoyl-L-alanyl-D-glutamyl-meso-2-6-diaminopimeloyl-D-alanyl-D-alanine + UDP-N-acetylglucosamine ⇌ Undecaprenyl-diphospho-N-acetylmuramoyl--N-acetylglucosamine-L-ala-D-glu-meso-2-6-diaminopimeloyl-D-ala-D-ala + UDP  (cytosol)
   Genes: ser:SERP0993

5. Udp-N-Acetyl-D-Glucosamine:N-Acetyl-Alpha-D-Muramyl(Oyl-L-Ala-Gamma-D-Glu-L-Lys-D-Ala-D-Ala)-Diphosphoundecaprenol 4-Beta-N-Acetylglucosaminlytransferase, EC 2.4.1.227
   UDP-N-acetylglucosamine + MurAc(oyl-L-Ala-D-gamma-Glu-L-Lys-D-Ala-D-Ala)-diphospho- undecaprenol ⇌ Undecaprenyl-diphospho-N-acetylmuramoyl-(N-acetylglucosamine)-L-alanyl-gamma-D-glutamyl-L-lysyl-D-alanyl-D-alanine + UDP  (cytosol)
   Genes: ser:SERP0993

6. Udp-N-Acetylmuramoyl-L-Alanyl-D-Glutamate:L-Lysine Gamma-Ligase (Adp-Forming), EC 6.3.2.7
   L-Lysine + UDP-N-acetylmuramoyl-L-alanyl-D-glutamate + ATP → UDP-N-acetylmuramoyl-L-alanyl-D-glutamyl-L-lysine + ADP + Phosphate + H+  (cytosol)
   Genes: ser:SERP0607

7. Udp-N-Acetylmuramoyl-L-Alanyl-D-Glutamyl-L-Lysine:Alanyl-D-Alanine Ligase (Adp-Forming), EC 6.3.2.10
   ATP + Ala-Ala + UDP-N-acetylmuramoyl-L-alanyl-D-glutamyl-L-lysine ⇌ UDP-N-acetylmuramoyl-L-alanyl-D-glutamyl-L-lysyl-D-alanyl-D-alanine + ADP + Phosphate + H+  (cytosol)
   Genes: ser:SERP1689 or slac:SKTS_14590

Subsystem: Peptidoglycan biosynthesis